Reactions with no subsystem in Pseudomonas putida KT2440
Subsystem of Pseudomonas putida KT2440 SEED model (ModelSEED/ProjectNotebooks), a genome-scale metabolic model of Pseudomonas putida KT2440. It holds 168 reactions and 86 genes.

- NADPH + H+ + Ubiquinone-8 -> NADP + Ubiquinol-8 in the cytosol. NADPH Quinone Reductase (Ubiquinone-8) (EC 1.6.99.6), encoded by (peg.3572) or (peg.72).
- H2O + Caffeoyl-CoA -> Acetyl-CoA + H+ + Protocatechualdehyde in the cytosol. Enoyl-CoA hydratase/aldolase, encoded by peg.3328.
- 45.5608 H2O + 45.7318 ATP + 0.00215 NAD + 5e-05 NADH + 0.0004 NADPH + 0.00013 NADP + 6e-06 CoA + 1e-05 FAD + 0.001 AMP + 5e-05 Acetyl-CoA + 0.25 L-Glutamate + 0.003 UDP-glucose + 0.582 Glycine + 0.488 L-Alanine + 0.203 GTP + 0.326 L-Lysine + 0.229 L-Aspartate + 0.281 L-Arginine + 0.126 CTP + 0.25 L-Glutamine + 0.205 L-Serine + 0.146 L-Methionine + 0.136 UTP + 0.054 L-Tryptophan + 0.176 L-Phenylalanine + 0.131 L-Tyrosine + 3e-06 Succinyl-CoA + 0.087 L-Cysteine + 0.428 L-Leucine + 0.0247 dATP + 0.035 Putrescine + 0.09 L-Histidine + 0.21 L-Proline + 0.229 L-Asparagine + 0.402 L-Valine + 0.241 L-Threonine + 0.0254 dGTP + 0.276 L-Isoleucine + 0.05 5-Methyltetrahydrofolate + 0.0254 dCTP + 0.0247 TTP + 0.0005 Siroheme + 0.0005 hemeO + 0.0005 phosphatidylethanolamine dihexadecanoyl + 0.0005 phosphatidylethanolamine dioctadecanoyl + 0.0005 Phosphatidylglycerol dihexadecanoyl + 0.0005 cardiolipin_(tetradodecanoyl, n-C12:0)_C57H108O17P2 + 0.0005 cardiolipin_(tetrahexadecanoyl, n-C16:0)_C73H140O17P2 + 0.0005 cardiolipin_(tetrahexadec-9-enoyl, n-C16:1)_C73H132O17P2 + 0.0005 cardiolipin_(tetraoctadecanoyl, n-C18:0)_C81H156O17P2 + 0.0005 cardiolipin_(tetraoctadec-11-enoyl, n-C18:1)_C81H148O17P2 + 0.0005 cyclopropane_phosphatidylethanolamine (dihexadec-9,10-cyclo-anoyl, n-C16:0 cyclo)_C39H73NO8P + 0.0005 cyclopropane_phosphatidylethanolamine (dioctadec-11,12-cyclo-anoyl, n-C18:0 cyclo)_C43H81NO8P + 0.0005 cyclopropane_phosphatidylglycerol (dihexadec-9,10-cyclo-anoyl, n-C16:0 cyclo)_C40H74O10P + 0.0005 cyclopropane_phosphatidylglycerol (dioctadec-11,12-cyclo-anoyl, n-C18:0 cyclo)_C44H82O10P + 0.0005 phosphatidylethanolamine_(didodecanoyl, n-C12:0)_C29H58NO8P + 0.0005 phosphatidylethanolamine_(dihexadec-9enoyl, n-C16:1)_C37H70NO8P + 0.0005 phosphatidylethanolamine_(dioctadec-11-enoyl, n-C18:1)_C41H78NO8P + 0.0005 Phosphatidylglycerol_(didodecanoyl, n-C12:0)_C30H58O10P + 0.0005 Phosphatidylglycerol_(dioctadecanoyl, n-C18:0)_C42H82O10P + 0.028 Peptidoglycan subunit of P.putida KT2440 -> 45.5608 ADP + 45.5628 Phosphate + 0.7302 PPi + 45.5603 H+ + Biomass in the cytosol. Biomass, encoded by unknown gene.
- H2O + NAD + Protocatechualdehyde -> NADH + H+ + Protocatechuate in the cytosol. Vanillin: NAD oxidoreductase (34dhbald) (EC 1.2.1.67), encoded by peg.3327.
- NAD + Coniferol -> NADH + H+ + Ferulaldehyde in the cytosol. coniferyl-alcohol dehydrogenase, encoded by unknown gene.
- H2O + 4-Coumaroyl-CoA -> Acetyl-CoA + p-Hydroxybenzaldehyde in the cytosol. Enoyl-CoA hydratase/aldolase, encoded by peg.3328.
- H2O + Feruloyl-CoA -> Acetyl-CoA + Vanillin in the cytosol. enoyl-coa hydratase/aldolase (EC 4.1.2.41), encoded by peg.3328.
- H+ + cis,cis-Muconate <-> mucolactone in the cytosol. muconate cycloisomerase (EC 5.5.1.1), encoded by peg.3678.
- mucolactone <-> 3-oxoadipate-enol-lactone in the cytosol. mucolactone isomerase (EC 5.3.3.4), encoded by peg.3677.
- 2 GSH + S-sulfocysteine <-> Sulfite + L-Cysteine + Oxidized glutathione in the cytosol. S-sulfo-L-cysteine sulfite lyase, encoded by unknown gene.
- L-Cysteine + O-Succinyl-L-homoserine -> Succinate + H+ + Cystathionine in the cytosol. O-Succinyl-L-homoserine succinate-lyase (adding cysteine) (EC 2.5.1.48), encoded by (peg.650) or (peg.4533).
- H2O + Cystathionine -> NH3 + Pyruvate + Homocysteine in the cytosol. Cystathionine L-homocysteine-lyase (deaminating) (EC 4.4.1.8), encoded by unknown gene.
- Pyruvate + L-Arginine <-> L-Alanine + 2-Oxoarginine in the cytosol. L-Arginine pyruvate transaminase, encoded by peg.3684.
- H+ + 2-Oxoarginine -> CO2 + 4-Guanidinobutanal in the cytosol. Oxoarginine decarboxylase (EC 4.1.1.-), encoded by peg.1383.
- Pyruvate + H+ + Lipoamide -> CO2 + S-Acetyldihydrolipoamide in the cytosol. pyruvate:[dihydrolipoyllysine-residue (EC 1.2.4.1), encoded by peg.336.
- Pyruvate + D-Lysine <-> D-Alanine + 2-Oxo-6-aminocaproate in the cytosol. D-Lysine:pyruvate aminotransferase, encoded by peg.3556.
- H2O + FAD + D-Alanine -> NH3 + Pyruvate + FADH2 in the cytosol. D-Amino acid dehydrogenase (EC 1.4.99.1), encoded by (peg.4377) or (peg.5201).
- 2-Oxoglutarate + D-Lysine <-> D-Glutamate + 2-Oxo-6-aminocaproate in the cytosol. D-Lysine:2-oxoglutarate aminotransferase, encoded by peg.3556.
- CTP + L-Cysteine + 4-phosphopantothenate -> Phosphate + H+ + CDP + (R)-4'-Phosphopantothenoyl-L-cysteine in the cytosol. phosphopantothenate-cysteine ligase (EC 6.3.2.5), encoded by peg.5216.
- NADPH + H+ + Acetoacetyl-ACP <-> NADP + (R)-3-Hydroxyacyl-[acyl-carrier protein] in the cytosol. 3-oxoacyl-[acyl-carrier-protein] reductase (n-C4:0) (EC 1.1.1.100), encoded by peg.1898.
- (R)-3-Hydroxyacyl-[acyl-carrier protein] -> H2O + But-2-enoyl-[acyl-carrier protein] in the cytosol. 3-hydroxyacyl-[acyl-carrier-protein] dehydratase (n-C4:0) (EC 4.2.1.58), encoded by (peg.4121) or (peg.1589).
- NADPH + H+ + But-2-enoyl-[acyl-carrier protein] -> NADP + Butyryl-ACP (n-C4:0ACP) in the cytosol. enoyl-[acyl-carrier-protein] reductase (NADPH) (n-C4:0) (EC 1.3.1.10), encoded by unknown gene.
- H+ + Malonyl-acyl-carrierprotein- + Butyryl-ACP (n-C4:0ACP) -> CO2 + 3-Oxohexanoyl-[acp] + ACP in the cytosol. 3-oxoacyl-[acyl-carrier-protein] synthase (n-C6:0) (EC 2.3.1.41), encoded by (peg.1900) or (peg.4122).
- CoA + (R)-3-Hydroxydecanoyl-[acyl-carrier protein] <-> ACP + (R)-Hydroxydecanoyl-CoA in the cytosol. 3-Hydroxyacyl ACP:CoA Transacylase, encoded by peg.1397.
- CoA + D-3-Hydroxydodecanoyl-[acp] <-> ACP + (R)-3-Hydroxydodecanoyl-CoA in the cytosol. 3-Hydroxyacyl ACP:CoA Transacylase, encoded by peg.1397.
- CoA + (R)-3-hydroxy-cis-dodec-5-enoyl-[acyl-carrier protein] <-> ACP + (R)-Hydroxydodecanoyl-5-en-CoA in the cytosol. 3-Hydroxyacyl ACP:CoA Transacylase, encoded by peg.1397.
- CoA + HMA <-> ACP + (R)-3-hydroxytetradecanoyl-coa in the cytosol. 3-Hydroxyacyl ACP:CoA Transacylase, encoded by peg.1397.
- CoA + (R)-3-hydroxy-cis-myristol-7-eoyl-[acyl-carrier protein] <-> ACP + (R)-3-hydroxy-cis-myristol-7-eoyl-CoA in the cytosol. 3-Hydroxyacyl ACP:CoA Transacylase, encoded by peg.1397.
- CoA + D-3-Hydroxyhexanoyl-[acp] <-> ACP + (R)-Hydroxyhexanoyl-CoA in the cytosol. 3-Hydroxyacyl ACP:CoA Transacylase, encoded by peg.1397.
- CoA + (R)-3-Hydroxyoctanoyl-[acyl-carrier protein] <-> ACP + (R)-Hydroxyoctanoyl-CoA in the cytosol. 3-Hydroxyacyl ACP:CoA Transacylase, encoded by peg.1397.
- NADPH + H+ + 3-Oxooctanoyl-CoA <-> NADP + (R)-Hydroxyoctanoyl-CoA in the cytosol. (3R)-3-Hydroxyacyl-CoA:NADP+ oxidoreductase (EC 1.1.1.36), encoded by peg.1898.
- NADPH + H+ + 3-Oxohexanoyl-CoA <-> NADP + (R)-Hydroxyhexanoyl-CoA in the cytosol. (3R)-3-Hydroxyacyl-CoA:NADP+ oxidoreductase (EC 1.1.1.36), encoded by peg.1898.
- NADPH + H+ + 3-Oxotetradecanoyl-CoA <-> NADP + (R)-3-hydroxytetradecanoyl-coa in the cytosol. (3R)-3-Hydroxyacyl-CoA:NADP+ oxidoreductase (EC 1.1.1.36), encoded by peg.1898.
- NADPH + H+ + 3-Oxododecanoyl-CoA <-> NADP + (R)-3-Hydroxydodecanoyl-CoA in the cytosol. (R)-Hydroxyacyl-CoA:NADP oxidoreductase (EC 1.1.1.36), encoded by peg.1898.
- NADPH + H+ + 3-Oxodecanoyl-CoA <-> NADP + (R)-Hydroxydecanoyl-CoA in the cytosol. (3R)-3-Hydroxyacyl-CoA:NADP+ oxidoreductase (EC 1.1.1.36), encoded by peg.1898.
- H+ + Malonyl-acyl-carrierprotein- + Palmitoyl-ACP -> CO2 + ACP + 3-Oxooctadecanoyl-[acyl-carrier protein] in the cytosol. 3-oxoacyl-[acyl-carrier-protein] synthase (n-C18:0) (EC 2.3.1.41), encoded by peg.4122.
- NADPH + H+ + 3-Oxooctadecanoyl-[acyl-carrier protein] <-> NADP + R-3-Hydroxyoctadecanoyl-acyl-carrierprotein- in the cytosol. 3-oxoacyl-[acyl-carrier-protein] reductase (n-C18:0) (EC 1.1.1.100), encoded by peg.1898.
- R-3-Hydroxyoctadecanoyl-acyl-carrierprotein- -> H2O + trans-octadec-2-enoyl-[acyl-carrier protein] in the cytosol. 3-hydroxyacyl-[acyl-carrier-protein] dehydratase (n-C18:0) (EC 4.2.1.61), encoded by (peg.4121) or (peg.1589).
- NADPH + H+ + trans-octadec-2-enoyl-[acyl-carrier protein] -> NADP + Octadecanoyl-ACP in the cytosol. enoyl-[acyl-carrier-protein] reductase (NADPH) (n-C18:0) (EC 1.3.1.10), encoded by unknown gene.
- Octadecanoyl-ACP + 1-octadecanoyl-sn-glycerol 3-phosphate -> ACP + 1,2-dioctadecanoyl-sn-glycerol 3-phosphate in the cytosol. 1-octadecanoyl-sn-glycerol 3-phosphate O-acyltransferase (n-C18:0) (EC 2.3.1.51), encoded by peg.1829.
- CTP + 1,2-dioctadecanoyl-sn-glycerol 3-phosphate -> PPi + CDP-1,2-dioctadecanoylglycerol in the cytosol. CDP-diacylglycerol synthetase (n-C18:0) (EC 2.7.7.41), encoded by peg.1583.
- Glycerol-3-phosphate + CDP-1,2-dioctadecanoylglycerol -> CMP + Phosphatidylglycerophosphate_(dioctadecanoyl, n-C18:0)_C42H82O13P2 in the cytosol. Phosphatidylglycerol synthase (n-C18:0) (EC 2.7.8.5), encoded by peg.4047.
- H2O + Phosphatidylglycerophosphate_(dioctadecanoyl, n-C18:0)_C42H82O13P2 -> Phosphate + H+ + Phosphatidylglycerol_(dioctadecanoyl, n-C18:0)_C42H82O10P in the cytosol. phosphatidylglycerol phosphate phosphatase (n-C18:0) (EC 3.1.3.27), encoded by (peg.513) or (peg.513).
- 2 Phosphatidylglycerol_(dioctadecanoyl, n-C18:0)_C42H82O10P <-> Glycerol + cardiolipin_(tetraoctadecanoyl, n-C18:0)_C81H156O17P2 in the cytosol. cardiolipin synthase (periplasmic, n-C18:0), encoded by peg.5295.
- 2 Phosphatidylglycerol_(didodecanoyl, n-C12:0)_C30H58O10P <-> Glycerol + cardiolipin_(tetradodecanoyl, n-C12:0)_C57H108O17P2 in the cytosol. cardiolipin synthase (periplasmic, n-C12:0), encoded by peg.5295.
- 2 Phosphatidylglycerol dihexadecanoyl <-> Glycerol + cardiolipin_(tetrahexadecanoyl, n-C16:0)_C73H140O17P2 in the cytosol. cardiolipin synthase (periplasmic, n-C16:0), encoded by peg.5295.
- 2 Phosphatidylglycerol_(dihexadec-9-enoyl, n-C16:1)_C38H70O10P <-> Glycerol + cardiolipin_(tetrahexadec-9-enoyl, n-C16:1)_C73H132O17P2 in the cytosol. cardiolipin synthase (periplasmic, n-C16:1), encoded by peg.5295.
- 2 Phosphatidylglycerol_(dioctadec-11-enoyl, n-C18:1)_C42H78O10P <-> Glycerol + cardiolipin_(tetraoctadec-11-enoyl, n-C18:1)_C81H148O17P2 in the cytosol. cardiolipin synthase (periplasmic, n-C18:1), encoded by peg.5295.
- L-Serine + CDP-1,2-dioctadecanoylglycerol -> CMP + H+ + phosphatidylserine dioctadecanoyl in the cytosol. Phosphatidylserine syntase (n-C18:0) (EC 2.7.8.8), encoded by (peg.3630) or (peg.4616).
- 2 H+ + phosphatidylserine dioctadecanoyl -> CO2 + phosphatidylethanolamine dioctadecanoyl in the cytosol. Phosphatidylserine decarboxylase (n-C18:0) (EC 4.1.1.65), encoded by peg.4841.
- Glycerol-3-phosphate + Octadecanoyl-ACP -> ACP + 1-octadecanoyl-sn-glycerol 3-phosphate in the cytosol. glycerol-3-phosphate acyltransferase (C18:0) (EC 2.3.1.15), encoded by peg.1507.
- NADPH + H+ + (2E)-Decenoyl-[acp] -> NADP + Decanoyl-ACP (n-C10:0ACP) in the cytosol. enoyl-[acyl-carrier-protein] reductase (NADPH) (n-C10:0) (EC 1.3.1.10), encoded by unknown gene.
- H+ + Malonyl-acyl-carrierprotein- + Decanoyl-ACP (n-C10:0ACP) -> CO2 + 3-oxododecanoyl-acp + ACP in the cytosol. 3-oxoacyl-[acyl-carrier-protein] synthase (n-C12:0) (EC 2.3.1.41), encoded by (peg.1900) or (peg.4122).
- NADPH + H+ + (2E)-Hexenoyl-[acp] -> NADP + Hexanoyl-ACP (n-C6:0ACP) in the cytosol. enoyl-[acyl-carrier-protein] reductase (NADPH) (n-C6:0) (EC 1.3.1.10), encoded by unknown gene.
- H+ + Malonyl-acyl-carrierprotein- + Hexanoyl-ACP (n-C6:0ACP) -> CO2 + 3-oxooctanoyl-acp + ACP in the cytosol. 3-oxoacyl-[acyl-carrier-protein] synthase (n-C8:0) (EC 2.3.1.41), encoded by (peg.1900) or (peg.4122).
- NADPH + H+ + (2E)-Octenoyl-[acp] -> NADP + Octanoyl-ACP (n-C8:0ACP) in the cytosol. enoyl-[acyl-carrier-protein] reductase (NADPH) (n-C8:0) (EC 1.3.1.10), encoded by unknown gene.
- H+ + Malonyl-acyl-carrierprotein- + Octanoyl-ACP (n-C8:0ACP) -> CO2 + 3-oxodecanoyl-acp + ACP in the cytosol. 3-oxoacyl-[acyl-carrier-protein] synthase (n-C10:0) (EC 2.3.1.41), encoded by (peg.1900) or (peg.4122).
- (2E)-Decenoyl-[acp] <-> cis-dec-3-enoyl-[acyl-carrier_protein] (n-C10:1)_C21H37N2O8PRS in the cytosol. trans-2-decenoyl-ACP isomerase, encoded by peg.4121.
- H+ + Malonyl-acyl-carrierprotein- + cis-dec-3-enoyl-[acyl-carrier_protein] (n-C10:1)_C21H37N2O8PRS -> CO2 + ACP + 3-oxo-cis-dodec-5-enoyl-[acyl-carrier protein] in the cytosol. 3-oxoacyl-[acyl-carrier-protein] synthase (n-C12:1) (EC 2.3.1.41), encoded by peg.4122.
- NADPH + H+ + 3-oxo-cis-dodec-5-enoyl-[acyl-carrier protein] -> NADP + (R)-3-hydroxy-cis-dodec-5-enoyl-[acyl-carrier protein] in the cytosol. 3-oxoacyl-[acyl-carrier-protein] reductase (n-C12:1) (EC 1.1.1.100), encoded by peg.1898.
- (R)-3-hydroxy-cis-dodec-5-enoyl-[acyl-carrier protein] -> H2O + trans-3-cis-5-dodecenoyl-[acyl-carrier protein] in the cytosol. 3-hydroxyacyl-[acyl-carrier-protein] dehydratase (n-C12:1) (EC 4.2.1.61), encoded by (peg.4121) or (peg.1589).
- NADPH + H+ + trans-3-cis-5-dodecenoyl-[acyl-carrier protein] -> NADP + cis-dodec-5-enoyl-[acyl-carrier_protein] (n-C12:1)_C23H41N2O8PRS in the cytosol. enoyl-[acyl-carrier-protein] reductase (NADPH) (n-C12:1) (EC 1.3.1.10), encoded by unknown gene.
- H+ + Malonyl-acyl-carrierprotein- + cis-dodec-5-enoyl-[acyl-carrier_protein] (n-C12:1)_C23H41N2O8PRS -> CO2 + ACP + 3-oxo-cis-myristol-7-eoyl-[acyl-carrier protein] in the cytosol. 3-oxoacyl-[acyl-carrier-protein] synthase (n-C14:1) (EC 2.3.1.41), encoded by peg.4122.
- NADPH + H+ + 3-oxo-cis-myristol-7-eoyl-[acyl-carrier protein] -> NADP + (R)-3-hydroxy-cis-myristol-7-eoyl-[acyl-carrier protein] in the cytosol. 3-oxoacyl-[acyl-carrier-protein] reductase (n-C14:1) (EC 1.1.1.100), encoded by peg.1898.
- (R)-3-hydroxy-cis-myristol-7-eoyl-[acyl-carrier protein] -> H2O + trans-3-cis-7-myristoleoyl-[acyl-carrier protein] in the cytosol. 3-hydroxyacyl-[acyl-carrier-protein] dehydratase (n-C14:1) (EC 4.2.1.61), encoded by (peg.4121) or (peg.1589).
- NADPH + H+ + trans-3-cis-7-myristoleoyl-[acyl-carrier protein] -> NADP + cis-tetradec-7-enoyl-[acyl-carrier_protein] (n-C14:1)_C25H45N2O8PRS in the cytosol. enoyl-[acyl-carrier-protein] reductase (NADPH) (n-C14:1) (EC 1.3.1.10), encoded by unknown gene.
- H+ + Malonyl-acyl-carrierprotein- + cis-tetradec-7-enoyl-[acyl-carrier_protein] (n-C14:1)_C25H45N2O8PRS -> CO2 + ACP + 3-oxo-cis-palm-9-eoyl-[acyl-carrier protein] in the cytosol. 3-oxoacyl-[acyl-carrier-protein] synthase (n-C16:1) (EC 2.3.1.41), encoded by peg.4122.
- NADPH + H+ + 3-oxo-cis-palm-9-eoyl-[acyl-carrier protein] -> NADP + (R)-3-hydroxy-cis-palm-9-eoyl-[acyl-carrier protein] in the cytosol. 3-oxoacyl-[acyl-carrier-protein] reductase (n-C16:1) (EC 1.1.1.100), encoded by peg.1898.
- (R)-3-hydroxy-cis-palm-9-eoyl-[acyl-carrier protein] -> H2O + trans-3-cis-9-palmitoleoyl-[acyl-carrier protein] in the cytosol. 3-hydroxyacyl-[acyl-carrier-protein] dehydratase (n-C16:1) (EC 4.2.1.61), encoded by (peg.4121) or (peg.1589).
- NADPH + H+ + trans-3-cis-9-palmitoleoyl-[acyl-carrier protein] -> NADP + cis-hexadec-9-enoyl-[acyl-carrier_protein] (n-C16:1)_C27H49N2O8PRS in the cytosol. enoyl-[acyl-carrier-protein] reductase (NADPH) (n-C16:1) (EC 1.3.1.10), encoded by unknown gene.
- H+ + Malonyl-acyl-carrierprotein- + cis-hexadec-9-enoyl-[acyl-carrier_protein] (n-C16:1)_C27H49N2O8PRS -> CO2 + ACP + 3-oxo-cis-vacc-11-enoyl-[acyl-carrier protein] in the cytosol. 3-oxoacyl-[acyl-carrier-protein] synthase (n-C18:1) (EC 2.3.1.41), encoded by peg.4122.
- NADPH + H+ + 3-oxo-cis-vacc-11-enoyl-[acyl-carrier protein] -> NADP + (R)-3-hydroxy-cis-vacc-11-enoyl-[acyl-carrier protein] in the cytosol. 3-oxoacyl-[acyl-carrier-protein] reductase (n-C18:1) (EC 1.1.1.100), encoded by peg.1898.
- (R)-3-hydroxy-cis-vacc-11-enoyl-[acyl-carrier protein] -> H2O + trans-3-cis-11-vacceoyl-[acyl-carrier protein] in the cytosol. 3-hydroxyacyl-[acyl-carrier-protein] dehydratase (n-C18:1) (EC 4.2.1.61), encoded by (peg.4121) or (peg.1589).
- NADPH + H+ + trans-3-cis-11-vacceoyl-[acyl-carrier protein] -> NADP + Octadecenoyl-ACP in the cytosol. enoyl-[acyl-carrier-protein] reductase (NADPH) (n-C18:1) (EC 1.3.1.10), encoded by unknown gene.
- Octadecenoyl-ACP + 1-octadec-11-enoyl-sn-glycerol 3-phosphate -> ACP + 1,2-dioctadec-11-enoyl-sn-glycerol 3-phosphate in the cytosol. 1-octadec-7-enoyl-sn-glycerol 3-phosphate O-acyltransferase (n-C18:1) (EC 2.3.1.51), encoded by peg.1829.
- CTP + 1,2-dioctadec-11-enoyl-sn-glycerol 3-phosphate -> PPi + CDP-1,2-dioctadec-11-enoylglycerol in the cytosol. CDP-diacylglycerol synthetase (n-C18:1) (EC 2.7.7.41), encoded by peg.1583.
- Glycerol-3-phosphate + CDP-1,2-dioctadec-11-enoylglycerol -> CMP + Phosphatidylglycerophosphate_(dioctadec-11-enoyl, n-C18:1)_C42H78O13P2 in the cytosol. Phosphatidylglycerol synthase (n-C18:1) (EC 2.7.8.5), encoded by peg.4047.
- H2O + Phosphatidylglycerophosphate_(dioctadec-11-enoyl, n-C18:1)_C42H78O13P2 -> Phosphate + H+ + Phosphatidylglycerol_(dioctadec-11-enoyl, n-C18:1)_C42H78O10P in the cytosol. phosphatidylglycerol phosphate phosphatase (n-C18:1) (EC 3.1.3.27), encoded by (peg.513) or (peg.513).
- 2 S-Adenosyl-L-methionine + Phosphatidylglycerol_(dioctadec-11-enoyl, n-C18:1)_C42H78O10P -> 2 S-Adenosyl-homocysteine + 2 H+ + cyclopropane_phosphatidylglycerol (dioctadec-11,12-cyclo-anoyl, n-C18:0 cyclo)_C44H82O10P in the cytosol. cyclopropane fatty acid synthase (Phosphatidylglycerol, n-C18:0) (EC 2.1.1.79), encoded by peg.2708.
- S-Adenosyl-L-methionine + DNA <-> S-Adenosyl-homocysteine + DNA 5-methylcytosine in the cytosol. S-Adenosyl-L-methionine:DNA (cytosine-5-)-methyltransferase (EC 2.1.1.37), encoded by peg.3949.
- L-Serine + CDP-1,2-dioctadec-11-enoylglycerol -> CMP + H+ + phosphatidylserine_(dioctadec-11-enoyl, n-C18:1)_C42H76NO10P in the cytosol. Phosphatidylserine syntase (n-C18:1) (EC 2.7.8.8), encoded by (peg.3630) or (peg.4616).
- 2 H+ + phosphatidylserine_(dioctadec-11-enoyl, n-C18:1)_C42H76NO10P -> CO2 + phosphatidylethanolamine_(dioctadec-11-enoyl, n-C18:1)_C41H78NO8P in the cytosol. Phosphatidylserine decarboxylase (n-C18:1) (EC 4.1.1.65), encoded by peg.4841.
- 2 S-Adenosyl-L-methionine + phosphatidylethanolamine_(dioctadec-11-enoyl, n-C18:1)_C41H78NO8P -> 2 S-Adenosyl-homocysteine + 3 H+ + cyclopropane_phosphatidylethanolamine (dioctadec-11,12-cyclo-anoyl, n-C18:0 cyclo)_C43H81NO8P in the cytosol. cyclopropane fatty acid synthase (Phosphatidylethanolamine, n-C18:0) (EC 2.1.1.79), encoded by peg.2708.
- Glycerol-3-phosphate + Octadecenoyl-ACP -> ACP + 1-octadec-11-enoyl-sn-glycerol 3-phosphate in the cytosol. glycerol-3-phosphate acyltransferase (C18:1) (EC 2.3.1.15), encoded by peg.1507.
- 1-hexadec-9-enoyl-sn-glycerol 3-phosphate + cis-hexadec-9-enoyl-[acyl-carrier_protein] (n-C16:1)_C27H49N2O8PRS -> ACP + 1,2-dihexadec-9-enoyl-sn-glycerol 3-phosphate in the cytosol. 1-hexadec-7-enoyl-sn-glycerol 3-phosphate O-acyltransferase (n-C16:1) (EC 2.3.1.51), encoded by peg.1829.
- CTP + 1,2-dihexadec-9-enoyl-sn-glycerol 3-phosphate -> PPi + CDP-1,2-dihexadec-9-enoylglycerol in the cytosol. CDP-diacylglycerol synthetase (n-C16:1) (EC 2.7.7.41), encoded by peg.1583.
- Glycerol-3-phosphate + CDP-1,2-dihexadec-9-enoylglycerol -> CMP + Phosphatidylglycerophosphate_(dihexadec-9-enoyl, n-C16:1)_C38H70O13P2 in the cytosol. Phosphatidylglycerol synthase (n-C16:1) (EC 2.7.8.5), encoded by peg.4047.
- H2O + Phosphatidylglycerophosphate_(dihexadec-9-enoyl, n-C16:1)_C38H70O13P2 -> Phosphate + H+ + Phosphatidylglycerol_(dihexadec-9-enoyl, n-C16:1)_C38H70O10P in the cytosol. phosphatidylglycerol phosphate phosphatase (n-C16:1) (EC 3.1.3.27), encoded by (peg.513) or (peg.513).
- 2 S-Adenosyl-L-methionine + Phosphatidylglycerol_(dihexadec-9-enoyl, n-C16:1)_C38H70O10P -> 2 S-Adenosyl-homocysteine + 2 H+ + cyclopropane_phosphatidylglycerol (dihexadec-9,10-cyclo-anoyl, n-C16:0 cyclo)_C40H74O10P in the cytosol. cyclopropane fatty acid synthase (Phosphatidylglycerol, n-C16:0) (EC 2.1.1.79), encoded by peg.2708.
- L-Serine + CDP-1,2-dihexadec-9-enoylglycerol -> CMP + H+ + phosphatidylserine_(dihexadec-9-enoyl, n-C16:1)_C38H68NO10P in the cytosol. Phosphatidylserine syntase (n-C16:1) (EC 2.7.8.8), encoded by (peg.3630) or (peg.4616).
- 2 H+ + phosphatidylserine_(dihexadec-9-enoyl, n-C16:1)_C38H68NO10P -> CO2 + phosphatidylethanolamine_(dihexadec-9enoyl, n-C16:1)_C37H70NO8P in the cytosol. Phosphatidylserine decarboxylase (n-C16:1) (EC 4.1.1.65), encoded by peg.4841.
- 2 S-Adenosyl-L-methionine + phosphatidylethanolamine_(dihexadec-9enoyl, n-C16:1)_C37H70NO8P -> 2 S-Adenosyl-homocysteine + 3 H+ + cyclopropane_phosphatidylethanolamine (dihexadec-9,10-cyclo-anoyl, n-C16:0 cyclo)_C39H73NO8P in the cytosol. cyclopropane fatty acid synthase (Phosphatidylethanolamine, n-C16:0) (EC 2.1.1.79), encoded by peg.2708.
- Glycerol-3-phosphate + cis-hexadec-9-enoyl-[acyl-carrier_protein] (n-C16:1)_C27H49N2O8PRS -> ACP + 1-hexadec-9-enoyl-sn-glycerol 3-phosphate in the cytosol. glycerol-3-phosphate acyltransferase (C16:1) (EC 2.3.1.15), encoded by peg.1507.
- CoA + 3-Oxooctanoyl-CoA -> Acetyl-CoA + Hexanoyl-CoA (n-C6:0CoA) in the cytosol. 3-ketoacyl-CoA thiolase (EC 2.3.1.16), encoded by peg.2116.
- FAD + Hexanoyl-CoA (n-C6:0CoA) <-> FADH2 + (2E)-Hexenoyl-CoA in the cytosol. acyl-CoA dehydrogenase (hexanoyl-CoA) (EC 1.3.99.3), encoded by (peg.1878) or (peg.2195).
- NH3 + Chorismate -> H2O + ADC in the cytosol. PABB, encoded by peg.2308.
- O2 + Gallate -> 2 H+ + 4-oxalomesaconate (keto form) in the cytosol. Gallic acid dioxygenase, encoded by peg.2496.
- 4-oxalomesaconate (keto form) <-> 4-Carboxy-2-hydroxyhexa-2,4-dienedioate in the cytosol. 4-oxalmesaconate isomerase (EC 5.3.3.10), encoded by unknown gene.
- H2O + 4-Carboxy-2-hydroxyhexa-2,4-dienedioate -> 4-oxalcitromalate in the cytosol. 4-oxalmesaconate hydratase (EC 4.2.1.80), encoded by unknown gene.
- 4-oxalcitromalate -> Pyruvate + Oxaloacetate in the cytosol. 4-oxalcitromalate aldolase (EC 4.1.3.17), encoded by unknown gene.
- Glycerol-3-phosphate + Dodecanoyl-ACP -> ACP + 1-dodecanoyl-sn-glycerol 3-phosphate in the cytosol. glycerol-3-phosphate acyltransferase (C12:0) (EC 2.3.1.15), encoded by peg.1507.
- Dodecanoyl-ACP + 1-dodecanoyl-sn-glycerol 3-phosphate -> ACP + 1,2-didodecanoyl-sn-glycerol 3-phosphate in the cytosol. 1-tetradecanoyl-sn-glycerol 3-phosphate O-acyltransferase (n-C12:0) (EC 2.3.1.51), encoded by peg.1829.
- CTP + 1,2-didodecanoyl-sn-glycerol 3-phosphate -> PPi + CDP-1,2-didodecanoylglycerol in the cytosol. CDP-diacylglycerol synthetase (n-C12:0) (EC 2.7.7.41), encoded by peg.1583.
- Glycerol-3-phosphate + CDP-1,2-didodecanoylglycerol -> CMP + Phosphatidylglycerophosphate_(didodecanoyl, n-C12:0)_C30H58O13P2 in the cytosol. Phosphatidylglycerol synthase (n-C12:0) (EC 2.7.8.5), encoded by peg.4047.
- H2O + Phosphatidylglycerophosphate_(didodecanoyl, n-C12:0)_C30H58O13P2 -> Phosphate + H+ + Phosphatidylglycerol_(didodecanoyl, n-C12:0)_C30H58O10P in the cytosol. phosphatidylglycerol phosphate phosphatase (n-C14:0) (EC 3.1.3.27), encoded by (peg.513) or (peg.513).
- L-Serine + CDP-1,2-didodecanoylglycerol -> CMP + H+ + phosphatidylserine_(didodecanoyl, n-C12:0)_C30H56NO10P in the cytosol. Phosphatidylserine syntase (n-C12:0) (EC 2.7.8.8), encoded by (peg.3630) or (peg.4616).
- 2 H+ + phosphatidylserine_(didodecanoyl, n-C12:0)_C30H56NO10P -> CO2 + phosphatidylethanolamine_(didodecanoyl, n-C12:0)_C29H58NO8P in the cytosol. Phosphatidylserine decarboxylase (n-C12:0) (EC 4.1.1.65), encoded by peg.4841.
- Glycerol-3-phosphate + Palmitoyl-ACP -> ACP + 1-hexadecanoyl-sn-glycerol 3-phosphate in the cytosol. glycerol-3-phosphate acyltransferase (C16:0) (EC 2.3.1.15), encoded by peg.1507.
- Palmitoyl-ACP + 1-hexadecanoyl-sn-glycerol 3-phosphate -> ACP + 1,2-dihexadecanoyl-sn-glycerol 3-phosphate in the cytosol. 1-hexadecanoyl-sn-glycerol 3-phosphate O-acyltransferase (n-C16:0) (EC 2.3.1.51), encoded by peg.1829.
- CTP + 1,2-dihexadecanoyl-sn-glycerol 3-phosphate -> PPi + CDP-1,2-dihexadecanoylglycerol in the cytosol. CDP-diacylglycerol synthetase (n-C16:0) (EC 2.7.7.41), encoded by peg.1583.
- Glycerol-3-phosphate + CDP-1,2-dihexadecanoylglycerol -> CMP + Phosphatidylglycerophosphate dihexadecanoyl in the cytosol. Phosphatidylglycerol synthase (n-C16:0) (EC 2.7.8.5), encoded by peg.4047.
- H2O + Phosphatidylglycerophosphate dihexadecanoyl -> Phosphate + H+ + Phosphatidylglycerol dihexadecanoyl in the cytosol. phosphatidylglycerol phosphate phosphatase (n-C16:0) (EC 3.1.3.27), encoded by (peg.513) or (peg.513).
- L-Serine + CDP-1,2-dihexadecanoylglycerol -> CMP + H+ + phosphatidylserine dihexadecanoyl in the cytosol. Phosphatidylserine syntase (n-C16:0) (EC 2.7.8.8), encoded by (peg.3630) or (peg.4616).
- 2 H+ + phosphatidylserine dihexadecanoyl -> CO2 + phosphatidylethanolamine dihexadecanoyl in the cytosol. Phosphatidylserine decarboxylase (n-C16:0) (EC 4.1.1.65), encoded by peg.4841.
- H2O + FAD + Dimethylglycine <-> Formaldehyde + Sarcosine + FADH2 in the cytosol. dimethylglycine dehydrogenase (EC 1.5.99.2), encoded by unknown gene.
- O2 + 2 Formaldehyde + 2 Cytochrome c2+ -> 2 Formate + 2 H+ + 2 Cytochrome c in the cytosol. quinohemoprotein alcohol dehydrogenase (EC 1.1.99.8), encoded by peg.2648.
- D-glucose-6-phosphate <-> D-fructose-6-phosphate in the cytosol. D-Glucose-6-phosphate ketol-isomerase (EC 5.3.1.9), encoded by peg.1793.
- H2O + 2 NAD + L-Histidinol -> 2 NADH + 3 H+ + L-Histidine in the cytosol. L-Histidinol:NAD+ oxidoreductase (EC 1.1.1.23), encoded by peg.957.
- 2-Oxoglutarate + Cadaverine -> H2O + L-Glutamate + Piperideine in the cytosol. Cadaverine aminotranferase, encoded by unknown gene.
- ATP + L-Lysine + H+ + tRNA(Lys) -> PPi + AMP + L-Lysine-tRNA (Lys) in the cytosol. Lysyl-tRNA synthetase (EC 6.1.1.6), encoded by peg.1483.
- H2O + ATP + Selenomethionine -> Phosphate + PPi + Se-Adenosylselenomethionine in the cytosol. ATP:L-methione S-adenosyltransferase (EC 2.5.1.6), encoded by peg.4900.
- 0.5 O2 + Niacin -> 6-Hydroxynicotinate in the cytosol. Nicotinic acid 6-Hydroxylase, encoded by unknown gene.
- 0.5 O2 + 2 H+ + 2 Cytochrome c2+ -> H2O + 2 Cytochrome c3+ in the cytosol. cytochrome-c oxidase (2 protons) (EC 1.9.3.1), encoded by (peg.4196 and peg.4197 and peg.4198 and peg.4199) or (peg.4201 and peg.4202 and peg.4203 and peg.4204) or (peg.103 and peg.104 and peg.105 and peg.106).
- ATP + PPi <-> ADP + H+ + Triphosphate in the cytosol. ATP:polyphosphate phosphotransferase (EC 2.7.4.1), encoded by peg.5148.
- Undecaprenyl-diphospho-N-acetylmuramoyl--N-acetylglucosamine-L-ala-D-glu-meso-2-6-diaminopimeloyl-D-ala-D-ala -> H+ + Bactoprenyl diphosphate + Peptidoglycan subunit of P.putida KT2440 in the cytosol. Peptidoglycan subunit synthesis P.putida KT2440, encoded by unknown gene.
- CoA + C10:0-Medium-chain length Polyhydroxyalkanoate. -> Medium-chain length Polyhydroxyalkanoate growing. + (R)-Hydroxydecanoyl-CoA in the cytosol. Poly-(3-hydroxyalkanoate) depolymerase, encoded by peg.4936.
- CoA + C12:0-Medium-chain length Polyhydroxyalkanoate. -> Medium-chain length Polyhydroxyalkanoate growing. + (R)-3-Hydroxydodecanoyl-CoA in the cytosol. Poly-(3-hydroxyalkanoate) depolymerase, encoded by peg.4936.
- CoA + C12:1-Medium-chain length Polyhydroxyalkanoate. -> Medium-chain length Polyhydroxyalkanoate growing. + (R)-Hydroxydodecanoyl-5-en-CoA in the cytosol. Poly-(3-hydroxyalkanoate) depolymerase, encoded by peg.4936.
- CoA + C14:0-Medium-chain length Polyhydroxyalkanoate. -> Medium-chain length Polyhydroxyalkanoate growing. + (R)-3-hydroxytetradecanoyl-coa in the cytosol. Poly-(3-hydroxyalkanoate) depolymerase, encoded by peg.4936.
- CoA + C14:1-Medium-chain length Polyhydroxyalkanoate. -> Medium-chain length Polyhydroxyalkanoate growing. + (R)-3-hydroxy-cis-myristol-7-eoyl-CoA in the cytosol. Poly-(3-hydroxyalkanoate) depolymerase, encoded by peg.4936.
- CoA + C6:0-Medium-chain length Polyhydroxyalkanoate -> Medium-chain length Polyhydroxyalkanoate growing. + (R)-Hydroxyhexanoyl-CoA in the cytosol. Poly-(3-hydroxyalkanoate) depolymerase, encoded by peg.4936.
- CoA + C8:0-Medium-chain length Polyhydroxyalkanoate. -> Medium-chain length Polyhydroxyalkanoate growing. + (R)-Hydroxyoctanoyl-CoA in the cytosol. Poly-(3-hydroxyalkanoate) depolymerase, encoded by peg.4936.
- C10:0-Medium-chain length Polyhydroxyalkanoate. + C12:0-Medium-chain length Polyhydroxyalkanoate. + C6:0-Medium-chain length Polyhydroxyalkanoate + C8:0-Medium-chain length Polyhydroxyalkanoate. <-> Medium-chain length Polyhydroxyalkanoate (Total) in the cytosol. PHA plus, encoded by unknown gene.
- CoA + C10:0-Medium-chain length Polyhydroxyalkanoate. -> Medium-chain length Polyhydroxyalkanoate growing. + (R)-Hydroxydecanoyl-CoA in the cytosol. Poly-(3-hydroxyalkanoate) depolymerase, encoded by peg.4936.
- CoA + C12:0-Medium-chain length Polyhydroxyalkanoate. -> Medium-chain length Polyhydroxyalkanoate growing. + (R)-3-Hydroxydodecanoyl-CoA in the cytosol. Poly-(3-hydroxyalkanoate) depolymerase, encoded by peg.4936.
- CoA + C12:1-Medium-chain length Polyhydroxyalkanoate. -> Medium-chain length Polyhydroxyalkanoate growing. + (R)-Hydroxydodecanoyl-5-en-CoA in the cytosol. Poly-(3-hydroxyalkanoate) depolymerase, encoded by peg.4936.
- CoA + C14:0-Medium-chain length Polyhydroxyalkanoate. -> Medium-chain length Polyhydroxyalkanoate growing. + (R)-3-hydroxytetradecanoyl-coa in the cytosol. Poly-(3-hydroxyalkanoate) depolymerase, encoded by peg.4936.
- CoA + C14:1-Medium-chain length Polyhydroxyalkanoate. -> Medium-chain length Polyhydroxyalkanoate growing. + (R)-3-hydroxy-cis-myristol-7-eoyl-CoA in the cytosol. Poly-(3-hydroxyalkanoate) depolymerase, encoded by peg.4936.
- CoA + C6:0-Medium-chain length Polyhydroxyalkanoate -> Medium-chain length Polyhydroxyalkanoate growing. + (R)-Hydroxyhexanoyl-CoA in the cytosol. Poly-(3-hydroxyalkanoate) depolymerase, encoded by peg.4936.
- CoA + C8:0-Medium-chain length Polyhydroxyalkanoate. -> Medium-chain length Polyhydroxyalkanoate growing. + (R)-Hydroxyoctanoyl-CoA in the cytosol. Poly-(3-hydroxyalkanoate) depolymerase, encoded by peg.4936.
- NADH + 2 Cob(II)yrinate diamide -> NAD + H+ + 2 Cob(I)yrinate diamide in the cytosol. cob(II)yrinic acid a,c-diamide reductase, encoded by peg.1661.
- 1.5 O2 + ProtoporphyrinogenIX -> 3 H2O + Protoporphyrin in the cytosol. protoporphyrinogen oxidase (aerobic) (EC 1.3.3.4), encoded by unknown gene.
- 0.5 O2 + Precorrin 3A -> Precorrin 3B in the cytosol. Precorrin 3A + Oxygen <=> Precorrin 3B, encoded by peg.4764.
- H2O + 2 ATP + 2 L-Glutamine + Hydrogenobyrinate -> 2 ADP + PPi + 2 L-Glutamate + Hydrogenobyrinate diamide in the cytosol. Hydrogenobyrinate  <=> Hydrogenobyrinate a,c diamide, encoded by peg.1660.
- PPi + AICAR <-> PRPP + C04051 in the cytosol. adenine phosphoribosyltransferase (EC 2.4.2.7), encoded by peg.4212.
- L-Lactate + Ubiquinone-8 -> Pyruvate + Ubiquinol-8 in the cytosol. L-Lactate dehydrogenase (ubiquinone) (EC 1.1.2.3), encoded by peg.4674.
- ATP + Ribose 1-phosphate -> ADP + Ribose 1,5-bisphosphate in the cytosol. ribose 1-phosphokinase, encoded by unknown gene.
- 2 H+ + 2-C-methyl-D-erythritol2-4-cyclodiphosphate -> H2O + 1-Hydroxy-2-methyl-2-butenyl 4-diphosphate in the cytosol. 2C-methyl-D-erythritol 2,4 cyclodiphosphate dehydratase, encoded by peg.844.
- APS + trdrd -> AMP + Sulfite + trdox in the cytosol. APSPTi (EC 1.8.4.10), encoded by peg.2307.
- O2 + flavin_mononucleotide reduced_C17H22N4O9P + Isethionate -> H2O + FMN + Sulfite + Glycolaldehyde in the cytosol. FMNH2-dependent monooxygenase (EC 1.14.14.5), encoded by peg.236.
- O2 + flavin_mononucleotide reduced_C17H22N4O9P + ethanesulfonate -> H2O + FMN + Acetaldehyde + Sulfite in the cytosol. FMNH2-dependent monooxygenase (ethanesulfonate), encoded by peg.236.
- O2 + flavin_mononucleotide reduced_C17H22N4O9P + pentanesulfonate -> H2O + FMN + H+ + Sulfite + pentanal in the cytosol. FMNH2-dependent monooxygenase (pentanesulfonate), encoded by peg.236.
- O2 + Taurine + flavin_mononucleotide reduced_C17H22N4O9P -> H2O + FMN + Sulfite + Aminoacetaldehyde in the cytosol. FMN-dependent monooxygenase (taurine) (EC 1.14.14.5), encoded by peg.236.
- 3 H2O + 3 NADP + MTTL <-> 3 NADPH + 4 H+ + methanesulfonate in the cytosol. Metanesulfonate reductase (NADPH2) (EC 1.8.2.2), encoded by unknown gene.
- Citrate <-> Isocitrate in the cytosol. citrate hydro-lyase (EC 4.2.1.3), encoded by (peg.2091) or (peg.2318).
- H2O + NAD + AIR -> NADH + 2 Formate + 4 H+ + 4-Amino-5-phosphomethyl-2-methylpyrimidine in the cytosol. 4-amino-2-methyl-5-phosphomethylpyrimidine synthetase, encoded by peg.4855.
- FAD + 2-Methylbutyryl-CoA -> FADH2 + Tiglyl-CoA in the cytosol. (S)-2-methylbutanoyl-CoA:acceptor 2,3-oxidoreductase (EC 1.3.99.3), encoded by unknown gene.
- O2 + 2 Isobutyryl-CoA -> 2 H2O + 2 Methacrylyl-CoA in the cytosol. 2-Methylpropanoyl-CoA:oxygen 2,3-oxidoreductase (EC 1.3.99.2), encoded by unknown gene.
- NAD + 3-Hydroxyisobutyrate -> NADH + H+ + 3-Oxo-2-methylpropanoate in the cytosol. 3-Hydroxy-2-methylpropanoate:NAD+ oxidoreductase (EC 1.1.1.31), encoded by peg.4605.
- NAD + CoA + 3-Oxo-2-methylpropanoate -> NADH + CO2 + Propionyl-CoA in the cytosol. 2-Methyl-3-oxopropanoate:NAD+ oxidoreductase (CoA-propanoylating) (EC 1.2.1.27), encoded by (peg.590) or (peg.4606).
- NAD + 4-(Phosphonooxy)-threonine + 1-deoxy-D-xylulose5-phosphate -> 2 H2O + NADH + Phosphate + CO2 + 2 H+ + Pyridoxine phosphate in the cytosol. Pyridoxine 5'-phosphate synthase, encoded by peg.399 and peg.1424.
- CoA + S-Glutaryldihydrolipoamide -> Glutaryl-CoA + Dihydrolipoamide in the cytosol. Glutaryl-CoA:dihydrolipoamide S-succinyltransferase (EC 2.3.1.61), encoded by peg.4136.
- NAD + Dihydrolipoamide <-> NADH + H+ + Lipoamide in the cytosol. Dihydrolipoamide:NAD+ oxidoreductase (EC 1.8.1.4), encoded by (peg.4134) or (peg.5297).
- H+ + Lipoamide + 2-Oxoadipate -> CO2 + S-Glutaryldihydrolipoamide in the cytosol. 2-Oxoadipate:lipoamde 2-oxidoreductase(decarboxylating and (EC 1.2.4.2), encoded by peg.4135.
- 2-Oxoglutarate + H+ + Lipoamide <-> CO2 + S-Succinyldihydrolipoamide in the cytosol. 2-oxoglutarate:[dihydrolipoyllysine-residue (EC 1.2.4.2), encoded by peg.4136.
- 2 H2O + CoA + 1,2-Dihydroxy-1,2-dihydrophenylacetyl-CoA -> Acetyl-CoA + H+ + (3S)-3-Hydroxyadipyl-CoA + H2 in the cytosol. 1,2-Dihydroxy-1,2-dihydrophenylacetyl-CoA Hydratase/Isomerase/Ketothiolase complex, encoded by peg.3256 and peg.3253 and peg.3243.
- (3S)-3-Hydroxyadipyl-CoA -> 3-Oxoadipyl-CoA + H2 in the cytosol. 3-hydroxyadipyl-CoA dehydrogenase, encoded by peg.3257 and peg.3255.
- O2 + Phenylacetyl-CoA + H2 -> 1,2-Dihydroxy-1,2-dihydrophenylacetyl-CoA in the cytosol. Phenylacetyl-CoA oxygenase/reductase, encoded by peg.3247 and peg.3248 and peg.3249 and peg.3250 and peg.3251.